Cardiolipin Biosynthesis CL(14:0/15:0/15:1(9Z)/28:1(11Z)) (SMP0007876, PW008734)

Organism: Saccharomyces cerevisiae
Category: Metabolic

Summary
The biosynthesis of cardiolipin (CL) begins in the endoplasmic reticulum. Glycerone phosphate interacts with an NADPH resulting in the release of NADP and glycerol 3-phosphate. Glycerol 3-phosphate reacts with glycerol-3-phosphate O-acyltransferase resulting in the release of 1-acyl-sn-glycerol 3-phosphate (lysophosphatidic acid or LysoPA). The resulting compound reacts with an acyl-CoA via lysophosphatidate acyltransferase, resulting in the release of a phosphatidic acid (PA or 1,2-diacyl-sn-glycerol 3-phosphate). Phosphatidic acid is transported to the mitochondrial outer membrane. Once in, it gets transported into the mitochondrial inner membrane. The phosphatidic acid reacts with cytidine triphosphate through a phosphatidate cytidyltransferase resulting in the release of a CDP-diacylglycerol (CDP-DG). The resulting compound reacts with a glycerol 3-phosphate through a CDP-diacylglycerol-glycerol-3-phosphate 3-phosphatidyltransferase resulting in the release of cytidine monophosphate and phosphatidylglycerophosphate (PGP). PGP reacts with phosphatidylglycerophosphatase GEP4 resulting in the release of phosphatidylglycerol (PG). PG reacts with a CDP-DG through a cardiolipin synthase resulting in the release of CL and cytidine monophosphate. Cardiolipin remodelling begins with the removal of an acyl chain to form 1-monolysocardiolipin (1-MLCL) via the lipase Cld1p. This is followed by the enzyme Taz1p transferring an acyl chain from a phospholipid (e.g. phosphatidylcholine) to reform cardiolipin.

Proteins
Glycerol-3-phosphate O-acyltransferase 2 (GPT2, P36148); Glycerol-3-phosphate O-acyltransferase 1 (SCT1, P32784); acyl-CoA:lyso-phospholipid acyltransferase (ALE1, Q08548); Probable 1-acyl-sn-glycerol-3-phosphate acyltransferase (SLC1, P33333); Lipase 4 (TGL4, P36165); Lysophosphatidic acid:oleoyl-CoA acyltransferase 1 (LOA1, Q06508); Lipase 5 (TGL5, Q12043); CDP-diacylglycerol--glycerol-3-phosphate 3-phosphatidyltransferase (PGS1, P25578); Phosphatidate cytidylyltransferase, mitochondrial (TAM41, P53230); Phosphatidylglycerophosphatase GEP4, mitochondrial (GEP4, P38812); Protein UPS1, mitochondrial (UPS1, Q05776); Mitochondrial distribution and morphology protein 34 (MDM34, P53083); Phosphatidate cytidylyltransferase (CDS1, P38221); Mitochondrial distribution and morphology protein 35 (MDM35, O60200); Maintenance of mitochondrial morphology protein 1 (MMM1, P41800); Mitochondrial distribution and morphology protein 10 (MDM10, P18409); Mitochondrial distribution and morphology protein 12 (MDM12, Q92328); Cardiolipin synthase (CMP-forming) (CRD1, Q07560); lipase Cldp1 (CENPK1137D_3078, N1P9W4); transacylase Taz1p (CENPK1137D_1833, N1NWI7)

Metabolites
(2E)-Hexadecenoyl-CoA; 1-MLCL(0:0/14:0/15:0/15:1(9Z)); 1-palmitoylglycerol 3-phosphate; 2-MLCL(14:0/15:0/15:1(9Z)/0:0); CDP-DG(14:0/15:0); CDP-DG(15:1(9Z)/28:1(11Z)); CL(14:0/15:0/15:1(9Z)/28:1(11Z)); Coenzyme A; Cytidine monophosphate; Cytidine triphosphate; Glycerol 3-phosphate; Glycerone phosphate; Hydrogen Ion; NADP; NADPH; PA(14:0/15:0); PG(14:0/15:0); PGP(14:0/15:0); Palmityl-CoA; Phosphate; Pyrophosphate; Water

Reactions
1. Hydrogen Ion + Glycerone phosphate + NADPH => NADP + Glycerol 3-phosphate
2. (2E)-Hexadecenoyl-CoA + Glycerol 3-phosphate => Coenzyme A + 1-palmitoylglycerol 3-phosphate; enzyme: Glycerol-3-phosphate O-acyltransferase (GPT2, SCT1)
3. Palmityl-CoA + 1-palmitoylglycerol 3-phosphate => Coenzyme A + PA(14:0/15:0); enzyme: oleoyl-CoA: lysophosphatidate acyltransferase (LOA1, ALE1, TGL4, SLC1, TGL5)
4. Transport: PA(14:0/15:0) [Mitochondrial Outer Membrane] => PA(14:0/15:0) [Inner Membrane]; transporter: Ups1/Mdm35p heterodimer (UPS1, MDM35)
5. Transport: PA(14:0/15:0) [Endoplasmic Reticulum] => PA(14:0/15:0) [Mitochondrial Outer Membrane]; transporter: ERMES COMPLEX (MMM1, MDM12, MDM10, MDM34)
6. Cytidine triphosphate + PA(14:0/15:0) + Hydrogen Ion => CDP-DG(14:0/15:0) + Pyrophosphate; enzyme: Phosphatidate cytidylyltransferase (CDS1, TAM41); EC 2.7.7.41
7. CDP-DG(14:0/15:0) + Glycerol 3-phosphate => Cytidine monophosphate + Hydrogen Ion + PGP(14:0/15:0); enzyme: CDP-diacylglycerol--glycerol-3-phosphate 3-phosphatidyltransferase (PGS1); EC 2.7.8.5
8. Water + PGP(14:0/15:0) => PG(14:0/15:0) + Phosphate; enzyme: Phosphatidylglycerophosphatase GEP4, mitochondrial (GEP4); EC 3.1.3.27
9. PG(14:0/15:0) + CDP-DG(15:1(9Z)/28:1(11Z)) => Cytidine monophosphate + CL(14:0/15:0/15:1(9Z)/28:1(11Z)) + Hydrogen Ion; enzyme: Cardiolipin synthase (CMP-forming) (CRD1); EC 2.7.8.41
10. CL(14:0/15:0/15:1(9Z)/28:1(11Z)) => CL(14:0/15:0/15:1(9Z)/28:1(11Z)) (the change is not specified)
11. CL(14:0/15:0/15:1(9Z)/28:1(11Z)) => 1-MLCL(0:0/14:0/15:0/15:1(9Z)); enzyme: lipase Cldp1 (CENPK1137D_3078)
12. 1-MLCL(0:0/14:0/15:0/15:1(9Z)) => 2-MLCL(14:0/15:0/15:1(9Z)/0:0)
13. 2-MLCL(14:0/15:0/15:1(9Z)/0:0) => 2-MLCL(14:0/15:0/15:1(9Z)/0:0) (the change is not specified)
14. 2-MLCL(14:0/15:0/15:1(9Z)/0:0) => CL(14:0/15:0/15:1(9Z)/28:1(11Z)); enzyme: transacylase Taz1p (CENPK1137D_1833)